R_intestinalis (behzadk/ParaGEM): Glycolysis / Gluconeogenesis
Organism: an organism or community that the file does not name
22 reactions and 32 genes.
The model file names no subsystems; reactions are grouped by the subsystem or pathway that their identifiers have in BiGG, VMH, KEGG or MetaCyc, so a group may be only a fragment of its pathway.

reaction | equation | compartment | EC | gene rule | PMID
ALCD2y: Alcohol dehydrogenase (ethanol, NADP) | Ethanol + NADP+ ⇌ Acetaldehyde + H+ + NADPH | cytosol | 1.1.1.1, 1.1.1.184, 1.1.1.2 | EEU99684_1 or EEV01484_1 | -
ENO: Enolase | D-Glycerate 2-phosphate ⇌ H2O + Phosphoenolpyruvate | cytosol | 4.2.1.11 | EEV00015_1 or EEV01945_1 | -
PYK: Pyruvate kinase | ADP + H+ + Phosphoenolpyruvate → ATP + Pyruvate | cytosol | 2.7.1.40 | EEU99960_1 | -
LDH_L: L-lactate dehydrogenase | L-Lactate + NAD+ ⇌ H+ + NADH + Pyruvate | cytosol | 1.1.1.27 | EEV00528_1 or EEV02890_1 | -
G6PI3: Glucose 6 phosphate isomerase | Beta D glucose 6 phosphate ⇌ D-Fructose 6-phosphate | cytosol | 5.3.1.9 | EEV00810_1 | -
PFK: Phosphofructokinase | ATP + D-Fructose 6-phosphate → ADP + D-Fructose 1,6-bisphosphate + H+ | cytosol | 2.7.1.11 | EEU99494_1 or EEV02641_1 | -
FBA: Fructose-bisphosphate aldolase | D-Fructose 1,6-bisphosphate ⇌ Dihydroxyacetone phosphate + Glyceraldehyde 3-phosphate | cytosol | 4.1.2.13 | EEV03015_1 | -
TPI: Triose-phosphate isomerase | Dihydroxyacetone phosphate ⇌ Glyceraldehyde 3-phosphate | cytosol | 5.3.1.1 | EEV00080_1 | - Closed in the default model.
GAPD: Glyceraldehyde-3-phosphate dehydrogenase | Glyceraldehyde 3-phosphate + NAD+ + Phosphate ⇌ 3-Phospho-D-glyceroyl phosphate + H+ + NADH | cytosol | 1.2.1.59 | EEV00082_1 | -
PGK: Phosphoglycerate kinase | 3-Phospho-D-glycerate + ATP ⇌ 3-Phospho-D-glyceroyl phosphate + ADP | cytosol | 2.7.2.3 | EEV00081_1 | -
FBP: Fructose-bisphosphatase | D-Fructose 1,6-bisphosphate + H2O → D-Fructose 6-phosphate + Phosphate | cytosol | 3.1.3.11 | EEV01170_1 | -
PFK_ppi: Phosphofructokinase (ppi-dependent | D-Fructose 6-phosphate + Diphosphate → D-Fructose 1,6-bisphosphate + H+ + Phosphate | cytosol | 2.7.1.90 | - | -
PGI: Glucose-6-phosphate isomerase | D-Glucose 6-phosphate ⇌ D-Fructose 6-phosphate | cytosol | 5.3.1.9 | EEV00810_1 | -
PGM: Phosphoglycerate mutase | D-Glycerate 2-phosphate ⇌ 3-Phospho-D-glycerate | cytosol | 5.4.2.12 | EEU99485_1 or EEV00078_1 or EEV00982_1 or EEV01428_1 or EEV02862_1 | -
G6PP: Glucose-6-phosphate phosphatase | D-Glucose 6-phosphate + H2O → D-Glucose + Phosphate | cytosol | 3.1.3.9 | EEV01134_1 | -
HEX1: Hexokinase (D-glucose:ATP) | ATP + D-Glucose → ADP + D-Glucose 6-phosphate + H+ | cytosol | 2.7.1.2 | EEV01388_1 or EEV01415_1 | -
GLBRAN2: 1,4-alpha-glucan branching enzyme (glycogen -> bglycogen) | Glycogen → Branching glycogen | cytosol | 2.4.1.18 | EEV02830_1 | -
GLCP2: Glycogen phosphorylase | Branching glycogen + Phosphate → D-Glucose 1-phosphate | cytosol | 2.4.1.1 | EEV01721_1 or EEV02393_1 | -
GLGC: Glucose-1-phosphate adenylyltransferase | ATP + D-Glucose 1-phosphate + H+ → ADPglucose + Diphosphate | cytosol | 2.7.7.27 | EEV01966_1 or EEV01967_1 | -
GLCS1: Glycogen synthase (ADPGlc) | ADPglucose → ADP + Glycogen + H+ | cytosol | 2.4.1.21 | EEU98837_1 or EEV00519_1 | -
GLCP: Glycogen phosphorylase | Glycogen + Phosphate → D-Glucose 1-phosphate | cytosol | - | EEU99225_1 or EEV01721_1 or EEV02393_1 or EEV02830_1 | -
GLDBRAN2: Glycogen debranching enzyme (bglycogen -> glycogen) | Branching glycogen → Glycogen | cytosol | 2.4.1.18 | EEV00621_1 | -

Genes: EEU99684_1, EEV01484_1, EEV00015_1, EEV01945_1, EEV03015_1, EEV01170_1, EEV00810_1, EEV01134_1, EEV00082_1, EEV02830_1, EEU99225_1, EEV01721_1, EEV02393_1, EEU98837_1, EEV00519_1, EEV00621_1, EEV01966_1, EEV01967_1, EEV01388_1, EEV01415_1, EEV00528_1, EEV02890_1, EEU99494_1, EEV02641_1, EEV00081_1, EEU99485_1, EEV00078_1, EEV00982_1, EEV01428_1, EEV02862_1, EEU99960_1, EEV00080_1